Pathway: Phenylalanine, tyrosine and tryptophan biosynthesis - Streptomyces sp. Mg1
KEGG pathway strm00400
Organism: Streptomyces sp. Mg1 (Prokaryotes > Bacteria > Actinomycetota > Streptomyces)
Derived from the reference map by orthology, which does not show that the pathway is active here.
Class: Metabolism > Amino acid metabolism

## Shikimate pathway, phosphoenolpyruvate + erythrose-4P => chorismate (module M00022, partly present)
1. Phosphoenolpyruvate + D-Erythrose 4-phosphate => 2-Dehydro-3-deoxy-D-arabino-heptonate 7-phosphate. Phosphoenolpyruvate + D-Erythrose 4-phosphate + H2O <=> 2-Dehydro-3-deoxy-D-arabino-heptonate 7-phosphate + Orthophosphate (R01826, EC 2.5.1.54). Catalysed by 3-deoxy-7-phosphoheptulonate synthase: M444_36465, M444_18430, M444_10840.
2. 2-Dehydro-3-deoxy-D-arabino-heptonate 7-phosphate => 3-Dehydroquinate. 2-Dehydro-3-deoxy-D-arabino-heptonate 7-phosphate <=> 3-Dehydroquinate + Orthophosphate (R03083, EC 4.2.3.4). Catalysed by 3-dehydroquinate synthase: M444_07805.
3. 3-Dehydroquinate <=> 3-Dehydroshikimate. 3-Dehydroquinate <=> 3-Dehydroshikimate + H2O (R03084, EC 4.2.1.10). Catalysed by 3-dehydroquinate dehydratase II: M444_07800.
4. 3-Dehydroshikimate <=> Shikimate. Reaction R02413. No gene is listed for this step.
5. Shikimate => Shikimate 3-phosphate. ATP + Shikimate <=> ADP + Shikimate 3-phosphate (R02412, EC 2.7.1.71). Catalysed by shikimate kinase: M444_07810, M444_18385.
6. Shikimate 3-phosphate <=> 5-O-(1-Carboxyvinyl)-3-phosphoshikimate. Phosphoenolpyruvate + Shikimate 3-phosphate <=> Orthophosphate + 5-O-(1-Carboxyvinyl)-3-phosphoshikimate (R03460, EC 2.5.1.19). Catalysed by 3-phosphoshikimate 1-carboxyvinyltransferase: M444_22880, M444_18405.
7. 5-O-(1-Carboxyvinyl)-3-phosphoshikimate => Chorismate. 5-O-(1-Carboxyvinyl)-3-phosphoshikimate <=> Chorismate + Orthophosphate (R01714, EC 4.2.3.5). Catalysed by chorismate synthase: M444_07815, M444_18390.

## Tryptophan biosynthesis, chorismate => tryptophan (module M00023, partly present)
1. Chorismate => Anthranilate. Chorismate + Ammonia <=> Anthranilate + Pyruvate + H2O (R00985, EC 4.1.3.27). Catalysed by anthranilate synthase component I: M444_10470. Alternatively: Chorismate + L-Glutamine <=> Anthranilate + Pyruvate + L-Glutamate (R00986, EC 4.1.3.27). Catalysed by anthranilate synthase component I: M444_10470.
2. Anthranilate <=> N-(5-Phospho-D-ribosyl)anthranilate. N-(5-Phospho-D-ribosyl)anthranilate + Diphosphate <=> Anthranilate + 5-Phospho-alpha-D-ribose 1-diphosphate (R01073, EC 2.4.2.18). Catalysed by anthranilate phosphoribosyltransferase: M444_10975.
3. N-(5-Phospho-D-ribosyl)anthranilate <=> 1-(2-Carboxyphenylamino)-1-deoxy-D-ribulose 5-phosphate (R03509, EC 5.3.1.24). Catalysed by phosphoribosylanthranilate isomerase: M444_16190; phosphoribosyl isomerase A: M444_10495.
4. 1-(2-Carboxyphenylamino)-1-deoxy-D-ribulose 5-phosphate <=> Indoleglycerol phosphate. 1-(2-Carboxyphenylamino)-1-deoxy-D-ribulose 5-phosphate <=> Indoleglycerol phosphate + CO2 + H2O (R03508, EC 4.1.1.48). Catalysed by indole-3-glycerol phosphate synthase: M444_10450.
5. Indoleglycerol phosphate <=> L-Tryptophan. L-Serine + Indoleglycerol phosphate <=> L-Tryptophan + D-Glyceraldehyde 3-phosphate + H2O (R02722, EC 4.2.1.20). Catalysed by tryptophan synthase alpha chain: M444_10435; tryptophan synthase beta chain: M444_10440.

## Phenylalanine biosynthesis, chorismate => phenylpyruvate => phenylalanine (module M00024, partly present)
1. Chorismate <=> Prephenate (R01715, EC 5.4.99.5). Catalysed by chorismate mutase: M444_10215; chorismate mutase: M444_21085.
2. Prephenate => Phenylpyruvate. Prephenate <=> Phenylpyruvate + H2O + CO2 (R01373, EC 4.2.1.51). Catalysed by prephenate dehydratase: M444_17440.
3. Phenylpyruvate <=> L-Phenylalanine. L-Phenylalanine + 2-Oxoglutarate <=> Phenylpyruvate + L-Glutamate (R00694, EC 2.6.1.1, 2.6.1.9). Catalysed by aspartate aminotransferase: M444_20605; aspartate aminotransferase: M444_28790; histidinol-phosphate aminotransferase: M444_09670, M444_17545, M444_10515.

## Tyrosine biosynthesis, chorismate => HPP => tyrosine (module M00025, partly present)
1. Chorismate <=> Prephenate. Reaction R01715 (M444_10215, M444_21085), as in step 1 of module M00024.
2. Prephenate <=> 3-(4-Hydroxyphenyl)pyruvate. Prephenate + NAD+ <=> 3-(4-Hydroxyphenyl)pyruvate + CO2 + NADH + H+ (R01728, EC 1.3.1.12). Catalysed by prephenate dehydrogenase: M444_09135, M444_37955.
3. 3-(4-Hydroxyphenyl)pyruvate <=> L-Tyrosine. L-Tyrosine + 2-Oxoglutarate <=> 3-(4-Hydroxyphenyl)pyruvate + L-Glutamate (R00734, EC 2.6.1.1, 2.6.1.9). Catalysed by aspartate aminotransferase: M444_20605; aspartate aminotransferase: M444_28790; histidinol-phosphate aminotransferase: M444_09670, M444_17545, M444_10515.

## Further reactions
L-Arogenate => L-Phenylalanine. L-Arogenate <=> L-Phenylalanine + H2O + CO2 (R00691, EC 4.2.1.51). Catalysed by prephenate dehydratase: M444_17440.
Chorismate => 3-Hydroxybenzoate. Chorismate <=> 3-Hydroxybenzoate + Pyruvate (R10597, EC 4.1.3.45). Catalysed by chorismate lyase / 3-hydroxybenzoate synthase: M444_37805.
Indoleglycerol phosphate <=> Indole. Indoleglycerol phosphate <=> Indole + D-Glyceraldehyde 3-phosphate (R02340, EC 4.2.1.20). Catalysed by tryptophan synthase alpha chain: M444_10435; tryptophan synthase beta chain: M444_10440.
Indole => L-Tryptophan. L-Serine + Indole <=> L-Tryptophan + H2O (R00674, EC 4.2.1.20). Catalysed by tryptophan synthase alpha chain: M444_10435; tryptophan synthase beta chain: M444_10440.
